Path2Models BMID000000142243: Cyanoamino acid metabolism
Organism: Desulfitobacterium dichloroeliminans (strain LMG P-21439 / DCA1)
5 reactions and 5 genes.
The model assigns no subsystems; reactions are grouped by the KEGG pathway of their KEGG reaction, so a group may be only a fragment of its pathway. Arrows are two-way because the pipeline did not curate directions.

reaction | equation | compartment | EC | gene rule | PMID
MNXR2619_i: 5,10-Methylenetetrahydrofolate:glycine hydroxymethyltransferase | (6R)-5,10-methylenetetrahydrofolate + H2O + glycine <-> L-serine + (6S)-5,6,7,8-tetrahydrofolate | intracellular | 2.1.2.1 | Desdi_3450 or Desdi_2783 | -
MNXR41383_i: (5-Glutamyl)-peptide:amino-acid 5-glutamyltransferase | H2O + gamma-Glutamyl-beta-cyanoalanine <-> H(+) + 3-cyano-L-alaninate + L-glutamate | intracellular | 2.3.2.2 | Desdi_2744 | -
MNXR59575_i: gamma-Glutamyl-beta-aminopropiononitrile amidohydrolase | H2O + gamma-glutamyl-beta-aminopropiononitrile <-> β-aminopropionitrile + L-glutamate | intracellular | 2.3.2.2 | Desdi_2744 | -
MNXR842_i: L-Asparagine amidohydrolase | NH4(+) + L-aspartate(1-) <-> L-asparagine zwitterion + H2O | intracellular | 3.5.1.1, 3.5.1.38, 3.5.5.4 | Desdi_2142 or Desdi_0805 | -
MNXR844_i: L-aspartate:ammonia ligase (AMP-forming) | H(+) + diphosphate(3-) + AMP + L-asparagine zwitterion <-> NH4(+) + ATP + L-aspartate(1-) | intracellular | 6.3.1.1, 6.3.5.4 | Desdi_0805 or Desdi_2142 | -

Genes: Desdi_2142, Desdi_0805, Desdi_3450, Desdi_2783, Desdi_2744